Cardiolipin Biosynthesis CL(a-13:0/i-16:0/a-17:0/24:0) (SMP0439613)

Organism: Homo sapiens
Category: Metabolite Pathway / Metabolic

Description:
Cardiolipin (CL) is an important component of the inner mitochondrial membrane where it constitutes about 20% of the total lipid composition. It is essential for the optimal function of numerous enzymes that are involved in mitochondrial energy metabolism (Wikipedia). Cardiolipin biosynthesis occurs mainly in the mitochondria, but there also exists an alternative synthesis route for CDP-diacylglycerol that takes place in the endoplasmic reticulum. This second route may supplement this pathway. All membrane-localized enzymes are coloured dark green in the image. First, dihydroxyacetone phosphate (or glycerone phosphate) from glycolysis is used by the cytosolic enzyme glycerol-3-phosphate dehydrogenase [NAD(+)] to synthesize sn-glycerol 3-phosphate. Second, the mitochondrial outer membrane enzyme glycerol-3-phosphate acyltransferase esterifies an acyl-group to the sn-1 position of sn-glycerol 3-phosphate to form 1-acyl-sn-glycerol 3-phosphate (lysophosphatidic acid or LPA). Third, the enzyme 1-acyl-sn-glycerol-3-phosphate acyltransferase converts LPA into phosphatidic acid (PA or 1,2-diacyl-sn-glycerol 3-phosphate) by esterifying an acyl-group to the sn-2 position of the glycerol backbone. PA is then transferred to the inner mitochondrial membrane to continue cardiolipin synthesis. Fourth, magnesium-dependent phosphatidate cytidylyltransferase catalyzes the conversion of PA into CDP-diacylglycerol. Fifth, CDP-diacylglycerol--glycerol-3-phosphate 3-phosphatidyltransferase synthesizes phosphatidylglycerophosphate (PGP). Sixth, phosphatidylglycerophosphatase and protein-tyrosine phosphatase dephosphorylates PGP to form phosphatidylglycerol (PG). Last, cardiolipin synthase catalyzes the synthesis of cardiolipin by transferring a phosphatidyl group from a second CDP-diacylglycerol to PG. It requires a divalent metal cation cofactor.

References:
PMID 16678169, PMID 21173190, PMID 22409430, PMID 16460752, PMID 24549054, PMID 7772607, PMID 14702039, PMID 17974005